EMBL GEMs Corynebacterium accolens ATCC 49725: Galactose metabolism
Organism: Corynebacterium accolens ATCC 49725
3 reactions and 1 gene.
The model file names no subsystems; reactions are grouped by the subsystem or pathway that their identifiers have in BiGG, VMH, KEGG or MetaCyc, so a group may be only a fragment of its pathway.

reaction | equation | compartment | EC | gene rule | PMID
Galactose 1 phosphate uridylyltransferase | Alpha-D-Galactose 1-phosphate + H+ + UTP <-> Diphosphate + UDPgalactose | cytosol | 2.7.7.64 | galT | -
Beta-glucuronidase (tryptophanyl) | H2O + Tryptophanyl-beta-D-glucuronide -> D-Glucuronate + H+ + L-Tryptophan | cytosol | - | - | -
Glucuronosyltransferase (tryptophanyl) | L-Tryptophan + UDP-D-glucuronate <-> UDP + Tryptophanyl-beta-D-glucuronide | cytosol | - | - | -